A KEGG organism pathway
Organism: Shewanella sp. Arc9-LZ (Prokaryotes > Bacteria > other Gammaproteobacteria > Shewanella)
The steps and any description are KEGG's general ones. This genome's genes are matched to them by orthology.

Reactions
  D-Glucose 1-phosphate => dTDP-glucose. dTTP + D-Glucose 1-phosphate <=> Diphosphate + dTDP-glucose (R02328, EC 2.7.7.24). Catalysed by glucose-1-phosphate thymidylyltransferase: rfbA (GUY17_15170), rfbA (GUY17_15250).
  dTDP-glucose => dTDP-4-oxo-6-deoxy-D-glucose. dTDP-glucose <=> dTDP-4-oxo-6-deoxy-D-glucose + H2O (R06513, EC 4.2.1.46). Catalysed by dTDP-glucose 4,6-dehydratase: rfbB (GUY17_15175), rfbB (GUY17_15255).

This pathway is Acarbose and validamycin biosynthesis - Shewanella sp. Arc9-LZ.
KEGG pathway shea00525
Class: Metabolism > Biosynthesis of other secondary metabolites
